Glyoxylate and dicarboxylate metabolism in Streptococcus mutans TCI 82
Subsystem of AGORA2 Streptococcus mutans TCI 82, a genome-scale metabolic model of Streptococcus mutans TCI 82, version 2.01. It holds 3 reactions and 5 genes.

1. Glycoaldehyde:CO2 ligase, EC 4.1.1.40
   CO2 + glycolaldehyde → H+ + 3-hydroxypyruvate  (cytosol)
   Genes: WP_002263342.1 or K5E_RS0103065
   MetaNetX MNXR3013

2. Glycerate Kinase, EC 2.7.1.165, 2.7.1.31
   ATP + D-glycerate → D-Glycerate 2-phosphate + ADP + H+  (cytosol)
   Genes: K5E_RS0104255
   KEGG R08572; MetaNetX MNXR100329

3. Phosphoglycolate Phosphatase, EC 3.1.3.18
   2-phosphonatoglycolate(3-) + H2O → glycolate + phosphate  (cytosol)
   Genes: K5E_RS0105680 or I6L88_RS03245 [WP_002263190.1]
   MetaNetX MNXR4193